Path2Models BMID000000142418: Amino sugar and nucleotide sugar metabolism
Organism: Helicobacter cetorum (strain ATCC BAA-540 / MIT 99-5656)
26 reactions and 21 genes.
The model assigns no subsystems; reactions are grouped by the KEGG pathway of their KEGG reaction, so a group may be only a fragment of its pathway. Arrows are two-way because the pipeline did not curate directions.

1. UTP:alpha-D-glucose-1-phosphate uridylyltransferase (MNXR37123_i), EC 2.7.7.9
   H(+) + diphosphate(3-) + UDP-D-glucose(2-) <=> H(+) + UTP (3-) + alpha-D-glucose 1-phosphate(2-)  (intracellular)
   Genes: HCD_06765

2. alpha-D-Glucose 1-phosphate 1,6-phosphomutase (MNXR34277_i), EC 5.4.2.10, 5.4.2.2, 5.4.2.5, 5.4.2.6, 5.4.2.8
   alpha-D-glucose 6-phosphate(2-) <=> alpha-D-glucose 1-phosphate(2-)  (intracellular)
   Genes: HCD_00480

3. UTP:N-acetyl-alpha-D-glucosamine-1-phosphate uridylyltransferase (MNXR5200_i), EC 2.7.7.23
   H(+) + diphosphate(3-) + UDP-N-acetyl-alpha-D-glucosamine(2-) <=> H(+) + UTP (3-) + N-acetyl-alpha-D-glucosamine 1-phosphate(2-)  (intracellular)
   Genes: HCD_05210

4. Acetyl-CoA:D-glucosamine-1-phosphate N-acetyltransferase (MNXR2417_i), EC 2.3.1.157
   H(+) + CoA + N-acetyl-alpha-D-glucosamine 1-phosphate(2-) <=> acetyl-CoA(4-) + alpha-D-glucosamine 1-phosphate(1-)  (intracellular)
   Genes: HCD_05210

5. acetyl-CoA:UDP-4-amino-4,6-dideoxy-N-acetyl-beta-L-altrosamine 4-N-acetyltransferase (MNXR61241_i), EC 2.3.1.202
   H(+) + CoA + UDP-2,4-diacetamido-2,4,6-trideoxy-beta-L-altrose <=> acetyl-CoA(4-) + UDP-4-amino-4,6-dideoxy-N-acetyl-beta-L-altrosamine  (intracellular)
   Genes: HCD_02150

6. UDP-4-amino-4,6-dideoxy-N-acetyl-beta-L-altrosamine:2-oxoglutarate aminotransferase (MNXR61237_i), EC 2.6.1.92
   2-oxoglutarate + UDP-4-amino-4,6-dideoxy-N-acetyl-beta-L-altrosamine <=> UDP-2-acetamido-2,6-dideoxy-beta-L-arabino-hex-4-ulose + L-glutamate  (intracellular)
   Genes: HCD_07475

7. UDP-N-acetylglucosamine hydro-lyase (inverting; UDP-2-acetamido-2,6-dideoxy-beta-L-arabino-hexos-4-ulose-forming) (MNXR13250_i), EC 4.2.1.115
   UDP-N-acetyl-alpha-D-glucosamine(2-) <=> UDP-2-acetamido-2,6-dideoxy-beta-L-arabino-hex-4-ulose + H2O  (intracellular)
   Genes: HCD_01650

8. L-glutamine:D-fructose-6-phosphate isomerase (deaminating) (MNXR37162_i), EC 2.6.1.16
   L-glutamine zwitterion + beta-D-fructofuranose 6-phosphate(2-) <=> 2-ammonio-2-deoxy-D-glucopyranose 6-phosphate(1-) + L-glutamate  (intracellular)
   Genes: HCD_04625

9. D-Glucosamine 1-phosphate 1,6-phosphomutase (MNXR4183_i), EC 5.4.2.10, 5.4.2.2
   alpha-D-glucosamine 1-phosphate(1-) <=> 2-ammonio-2-deoxy-D-glucopyranose 6-phosphate(1-)  (intracellular)
   Genes: HCD_03570

10. D-glucosamine-6-phosphate aminohydrolase (ketol isomerizing) (MNXR37125_i), EC 3.5.99.6
   H2O + 2-ammonio-2-deoxy-D-glucopyranose 6-phosphate(1-) <=> NH4(+) + beta-D-fructofuranose 6-phosphate(2-)  (intracellular)
   Genes: HCD_04625

11. alpha-D-Glucose 6-phosphate ketol-isomerase (MNXR35757_i), EC 5.3.1.9
   beta-D-fructofuranose 6-phosphate(2-) <=> alpha-D-glucose 6-phosphate(2-)  (intracellular)
   Genes: HCD_08480

12. ATP:alpha-D-glucose 6-phosphotransferase (MNXR14890_i), EC 2.7.1.1, 2.7.1.2
   H(+) + alpha-D-glucose 6-phosphate(2-) + ADP <=> ATP + alpha-D-glucose  (intracellular)
   Genes: HCD_08460

13. Polyphosphate:D-glucose 6-phosphotransferase (MNXR14977_i), EC 2.7.1.63
   an oligophosphate + alpha-D-glucose <=> an oligophosphate + alpha-D-glucose 6-phosphate(2-)  (intracellular)
   Genes: HCD_08460

14. D-mannose 6-phosphate 1,6-phosphomutase (MNXR4351_i), EC 5.4.2.8
   alpha-D-mannose 1-phosphate(2-) <=> D-mannopyranose 6-phosphate(2-)  (intracellular)
   Genes: HCD_00480

15. GDP-L-fucose:NADP+ 4-oxidoreductase (3,5-epimerizing) (MNXR2597_i), EC 1.1.1.271
   H(+) + GDP-4-dehydro-6-deoxy-alpha-D-mannose(2-) + NADPH <=> GDP-beta-L-fucose(2-) + NADP(+)  (intracellular)
   Genes: HCD_00055

16. UDP-N-acetylmuramate:NADP+ oxidoreductase (MNXR55988_i), EC 1.1.1.158
   H(+) + UDP-N-acetyl-3-O-(1-carboxylatovinyl)-alpha-D-glucosamine + NADPH <=> NADP(+) + UDP-N-acetyl-alpha-D-muramate  (intracellular)
   Genes: HCD_00685

17. UDP-N-acetylmuramate:NADP+ oxidoreductase (MNXR56251_i), EC 1.1.1.158
   H(+) + NADH(2-) + UDP-N-acetyl-3-O-(1-carboxylatovinyl)-alpha-D-glucosamine <=> UDP-N-acetyl-alpha-D-muramate + NAD(+)  (intracellular)
   Genes: HCD_00685

18. UDP-N-acetyl-2-amino-2-deoxy-alpha-D-glucuronate:NAD+ 3-oxidoreductase (MNXR61390_i), EC 1.1.1.-, 1.1.1.335
   H(+) + NADH(2-) + UDP-2-acetamido-2-deoxy-alpha-D-ribo-hex-3-uluronate <=> UDP-N-2-acetamido-2-deoxy-alpha-D-glucuronate + NAD(+)  (intracellular)
   Genes: HCD_05220

19. GDP-mannose 4,6-hydro-lyase (GDP-4-dehydro-6-deoxy-D-mannose-forming) (MNXR2783_i), EC 4.2.1.47
   H2O + GDP-4-dehydro-6-deoxy-alpha-D-mannose(2-) <=> GDP-alpha-D-mannose  (intracellular)
   Genes: HCD_00060

20. UDP-glucose 4-epimerase (MNXR55998_i), EC 5.1.3.2
   UDP-D-glucose(2-) <=> UDP-alpha-D-galactose  (intracellular)
   Genes: HCD_02525

21. CTP:N-acetylneuraminate cytidylyltransferase (MNXR1223_i), EC 2.7.7.43
   H(+) + diphosphate(3-) + CMP-N-acetyl-beta-neuraminate <=> N-acetylneuraminate + CTP(3-)  (intracellular)
   Genes: HCD_01685 or HCD_02155 or HCD_02160

22. phosphoenolpyruvate:N-acetyl-D-mannosamine C-(1-carboxyvinyl)transferase (phosphate-hydrolysing, 2-carboxy-2-oxoethyl-forming) (MNXR59284_i), EC 2.5.1.56, 4.1.3.19
   H2O + N-acetyl-alpha-D-mannosamine + phosphoenolpyruvate <=> N-acetylneuraminate + phosphate  (intracellular)
   Genes: HCD_01695

23. CTP:N-glycoloylneuraminate cytidylyltransferase (MNXR15600_i), EC 2.7.7.43
   H(+) + diphosphate(3-) + CMP-N-glycoloyl-beta-neuraminate(2-) <=> N-glycoloylneuraminate + CTP(3-)  (intracellular)
   Genes: HCD_01685 or HCD_02155 or HCD_02160

24. Phosphoenolpyruvate:UDP-N-acetyl-D-glucosamine 1-carboxyvinyl-transferase (MNXR55980_i), EC 2.5.1.7
   UDP-N-acetyl-alpha-D-glucosamine(2-) + phosphoenolpyruvate <=> UDP-N-acetyl-3-O-(1-carboxylatovinyl)-alpha-D-glucosamine + phosphate  (intracellular)
   Genes: HCD_06755

25. phosphoenolpyruvate:2,4-bis(acetylamino)-2,4,6-trideoxy-beta-L-altropyranose transferase (phosphate-hydrolysing, 2,7-acetylamino-transfering, 2-carboxy-2-oxoethyl-forming) (MNXR19043_i), EC 2.5.1.97
   H2O + 2,4-diacetamido-2,4,6-trideoxy-beta-L-altrose + phosphoenolpyruvate <=> pseudaminate + phosphate  (intracellular)
   Genes: HCD_03040

26. phosphoenolpyruvate:N-acetyl-D-mannosamine-6-phosphate C-(1-carboxyvinyl)transferase (phosphate-hydrolysing, 2-carboxy-2-oxoethyl-forming) (MNXR54955_i), EC 2.5.1.56, 2.5.1.57
   N-acetyl-D-mannosamine-6-phosphate + H2O + phosphoenolpyruvate <=> N-acetylneuraminate-9-phosphate + phosphate  (intracellular)
   Genes: HCD_01695